AGORA2 Streptococcus pneumoniae 8190 05: Purine synthesis
Organism: Streptococcus pneumoniae 8190 05
11 reactions and 10 genes.

1. adenylsuccinate lyase, EC 4.3.2.2
   N6-(1,2-Dicarboxyethyl)-AMP <=> AMP + Fumarate  (cytosol)
   Genes: CN32_RS03670

2. adenylosuccinate lyase, EC 4.3.2.2
   (S)-2-[5-Amino-1-(5-phospho-D-ribosyl)imidazole-4-carboxamido]succinate <=> 5-Amino-1-(5-Phospho-D-ribosyl)imidazole-4-carboxamide + Fumarate  (cytosol)
   Genes: CN32_RS03670

3. Phosphoribosylaminoimidazolecarboxamide Formyltransferase, EC 2.1.2.3
   10-Formyltetrahydrofolate + 5-Amino-1-(5-Phospho-D-ribosyl)imidazole-4-carboxamide <=> 5-Formamido-1-(5-phospho-D-ribosyl)imidazole-4-carboxamide + 5,6,7,8-Tetrahydrofolate  (cytosol)
   Genes: 760867.3.68_12.peg

4. IMP Cyclohydrolase, EC 2.1.2.3, 3.5.4.10
   H2O + IMP <=> 5-Formamido-1-(5-phospho-D-ribosyl)imidazole-4-carboxamide  (cytosol)
   Genes: 760867.3.68_12.peg

5. Glutamine Phosphoribosyldiphosphate Amidotransferase, EC 2.4.2.14
   L-glutamine + H2O + 5-Phospho-alpha-D-ribose 1-diphosphate => L-glutamate + Diphosphate + 5-Phospho-beta-D-ribosylamine  (cytosol)
   Genes: 760867.3.65.peg

6. phosphoribosylglycinamide synthetase, EC 6.3.4.13
   ATP + Glycine + 5-Phospho-beta-D-ribosylamine => ADP + N1-(5-Phospho-D-ribosyl)glycinamide + H+ + phosphate  (cytosol)
   Genes: 760867.3.69.peg

7. phosphoribosylglycinamide formyltransferase, irreversible, EC 2.1.2.2
   10-Formyltetrahydrofolate + N1-(5-Phospho-D-ribosyl)glycinamide => N2-Formyl-N1-(5-phospho-D-ribosyl)glycinamide + H+ + 5,6,7,8-Tetrahydrofolate  (cytosol)
   Genes: 760867.3.67_3.peg

8. Phosphoribosylformylglycinamidine Synthase, EC 6.3.5.3
   ATP + N2-Formyl-N1-(5-phospho-D-ribosyl)glycinamide + L-glutamine + H2O => ADP + 2-(Formamido)-N1-(5-phospho-D-ribosyl)acetamidine + L-glutamate + H+ + phosphate  (cytosol)
   Genes: 760867.3.64_5_6.peg or 760867.3.64_5_6.peg

9. phosphoribosylaminoimidazole synthase, EC 6.3.3.1
   ATP + 2-(Formamido)-N1-(5-phospho-D-ribosyl)acetamidine => ADP + 5-amino-1-(5-phospho-D-ribosyl)imidazole + 2 H+ + phosphate  (cytosol)
   Genes: 760867.3.66_8.peg

10. Phosphoribosylaminoimidazole carboxylase, EC 4.1.1.21
   5-amino-1-(5-phospho-D-ribosyl)imidazole + ATP + Bicarbonate => 5-amino-1-(5-phospho-D-ribosyl)imidazole-4-carboxylate + ADP + H+ + phosphate  (cytosol)
   Genes: 760867.3.71_22.peg or 760867.3.72_9.peg

11. phosphoribosylaminoimidazolesuccinocarboxamide synthase, EC 6.3.2.6
   5-amino-1-(5-phospho-D-ribosyl)imidazole-4-carboxylate + L-aspartate + ATP => (S)-2-[5-Amino-1-(5-phospho-D-ribosyl)imidazole-4-carboxamido]succinate + ADP + H+ + phosphate  (cytosol)
   Genes: 760867.3.63_10.peg

Genes: CN32_RS03670, 760867.3.68_12.peg, 760867.3.71_22.peg, 760867.3.72_9.peg, 760867.3.67_3.peg, 760867.3.65.peg, 760867.3.69.peg, 760867.3.66_8.peg, 760867.3.63_10.peg, 760867.3.64_5_6.peg